long-chain fatty acid activation in an organism or community that the file does not name
Subsystem of Rectum.out.p_ctg.gfa.seq.fa.len.circular.fa.047 (ParkinsonLab/ChickenGIT_modeling), a genome-scale metabolic model of an organism or community that the file does not name. It holds 33 reactions and 1 gene.

1. Butanoate:CoA ligase (AMP-forming), EC 6.2.1.2, 6.2.1.3
   ATP + CoA + Butyrate → PPi + H+ + AMP + Butyryl-CoA  (cytosol)
   Genes: Rectum_out_p_ctg_gfa_seq_fa_len_circular_939942_938296

2. Palmitate:CoA ligase (AMP-forming), EC 6.2.1.2, 6.2.1.3
   ATP + CoA + Palmitate → PPi + H+ + AMP + Palmitoyl-CoA  (cytosol)
   Genes: Rectum_out_p_ctg_gfa_seq_fa_len_circular_939942_938296

3. FACOAL140(ISO), EC 6.2.1.2, 6.2.1.3
   ATP + CoA + fa1 → PPi + AMP + fa1coa  (cytosol)
   Genes: Rectum_out_p_ctg_gfa_seq_fa_len_circular_939942_938296

4. FACOAL150(anteiso), EC 6.2.1.2, 6.2.1.3
   ATP + CoA + fa4 → PPi + AMP + fa4coa  (cytosol)
   Genes: Rectum_out_p_ctg_gfa_seq_fa_len_circular_939942_938296

5. FACOAL150(ISO), EC 6.2.1.2, 6.2.1.3
   ATP + CoA + fa3 → PPi + AMP + fa3coa  (cytosol)
   Genes: Rectum_out_p_ctg_gfa_seq_fa_len_circular_939942_938296

6. FACOAL160(ISO), EC 6.2.1.2, 6.2.1.3
   ATP + CoA + fa6 → PPi + AMP + fa6coa  (cytosol)
   Genes: Rectum_out_p_ctg_gfa_seq_fa_len_circular_939942_938296

7. FACOAL170(anteiso), EC 6.2.1.2, 6.2.1.3
   ATP + CoA + fa12 → PPi + AMP + fa12coa  (cytosol)
   Genes: Rectum_out_p_ctg_gfa_seq_fa_len_circular_939942_938296

8. FACOAL170(ISO), EC 6.2.1.2, 6.2.1.3
   ATP + CoA + fa11 → PPi + AMP + fa11coa  (cytosol)
   Genes: Rectum_out_p_ctg_gfa_seq_fa_len_circular_939942_938296

9. acyl-coenzyme A ligase, EC 6.2.1.2, 6.2.1.3
   ATP + CoA + Myristic acid → PPi + H+ + AMP + Myristoyl-CoA  (cytosol)
   Genes: Rectum_out_p_ctg_gfa_seq_fa_len_circular_939942_938296

10. fatty-acid-CoA ligase (decanoate transport via vectoral Co-A coupling), EC 6.2.1.2, 6.2.1.3
   ATP [cytosol] + CoA [cytosol] + H+ [extracellular space] + Decanoate [extracellular space] → PPi [cytosol] + 2 H+ [cytosol] + AMP [cytosol] + Decanoyl-CoA [cytosol]
   Genes: Rectum_out_p_ctg_gfa_seq_fa_len_circular_939942_938296

11. fatty-acid-CoA ligase (dodecanoate transport via vectoral Co-A coupling), EC 6.2.1.2, 6.2.1.3
   ATP [cytosol] + CoA [cytosol] + H+ [extracellular space] + ddca [extracellular space] → PPi [cytosol] + 2 H+ [cytosol] + AMP [cytosol] + Lauroyl-CoA [cytosol]
   Genes: Rectum_out_p_ctg_gfa_seq_fa_len_circular_939942_938296

12. fatty-acid-CoA ligase (tetradecanoate transport via vectoral Co-A coupling), EC 6.2.1.2, 6.2.1.3
   ATP [cytosol] + CoA [cytosol] + H+ [extracellular space] + Myristic acid [extracellular space] → PPi [cytosol] + 2 H+ [cytosol] + AMP [cytosol] + Myristoyl-CoA [cytosol]
   Genes: Rectum_out_p_ctg_gfa_seq_fa_len_circular_939942_938296

13. fatty-acid-CoA ligase (tetradecenoate transport via vectoral Co-A coupling), EC 6.2.1.2, 6.2.1.3
   ATP [cytosol] + CoA [cytosol] + H+ [extracellular space] + tetradecenoate [extracellular space] → PPi [cytosol] + H+ [cytosol] + AMP [cytosol] + Tetradecenoyl-CoA [cytosol]
   Genes: Rectum_out_p_ctg_gfa_seq_fa_len_circular_939942_938296

14. fatty-acid-CoA ligase (hexadecanoate transport via vectoral Co-A coupling), EC 6.2.1.2, 6.2.1.3
   ATP [cytosol] + CoA [cytosol] + H+ [extracellular space] + Palmitate [extracellular space] → PPi [cytosol] + 2 H+ [cytosol] + AMP [cytosol] + Palmitoyl-CoA [cytosol]
   Genes: Rectum_out_p_ctg_gfa_seq_fa_len_circular_939942_938296

15. fatty-acid-CoA ligase (hexadecenoate transport via vectoral Co-A coupling), EC 6.2.1.2, 6.2.1.3
   ATP [cytosol] + CoA [cytosol] + H+ [extracellular space] + hexadecenoate [extracellular space] → PPi [cytosol] + H+ [cytosol] + AMP [cytosol] + Hexadecenoyl-CoA [cytosol]
   Genes: Rectum_out_p_ctg_gfa_seq_fa_len_circular_939942_938296

16. fatty-acid-CoA ligase (octadecanoate transport via vectoral Co-A coupling), EC 6.2.1.2, 6.2.1.3
   ATP [cytosol] + CoA [cytosol] + H+ [extracellular space] + ocdca [extracellular space] → PPi [cytosol] + 2 H+ [cytosol] + AMP [cytosol] + strcoa [cytosol]
   Genes: Rectum_out_p_ctg_gfa_seq_fa_len_circular_939942_938296

17. fatty-acid-CoA ligase (octadecenoate transport via vectoral Co-A coupling), EC 6.2.1.2, 6.2.1.3
   ATP [cytosol] + CoA [cytosol] + H+ [extracellular space] + octadecenoate [extracellular space] → PPi [cytosol] + H+ [cytosol] + AMP [cytosol] + Octadecenoyl-CoA [cytosol]
   Genes: Rectum_out_p_ctg_gfa_seq_fa_len_circular_939942_938296

18. fatty-acid-CoA ligase (hexanoate transport via vectoral Co-A coupling), EC 6.2.1.2, 6.2.1.3
   ATP [cytosol] + CoA [cytosol] + H+ [extracellular space] + Hexanoate [extracellular space] → PPi [cytosol] + 2 H+ [cytosol] + AMP [cytosol] + Hexanoyl-CoA [cytosol]
   Genes: Rectum_out_p_ctg_gfa_seq_fa_len_circular_939942_938296

19. fatty-acid-CoA ligase (octanoate transport via vectoral Co-A coupling), EC 6.2.1.2, 6.2.1.3
   ATP [cytosol] + CoA [cytosol] + H+ [extracellular space] + octanoate [extracellular space] → PPi [cytosol] + 2 H+ [cytosol] + AMP [cytosol] + Octanoyl-CoA [cytosol]
   Genes: Rectum_out_p_ctg_gfa_seq_fa_len_circular_939942_938296

20. octanoyl-CoA ligase, EC 6.2.1.2, 6.2.1.3
   ATP + CoA + octanoate → PPi + H+ + AMP + Octanoyl-CoA  (cytosol)
   Genes: Rectum_out_p_ctg_gfa_seq_fa_len_circular_939942_938296

21. fatty-acid--CoA ligase (octadecynoate), EC 6.2.1.2, 6.2.1.3
   ATP + CoA + octadecynoate → PPi + AMP + Octadecynoyl-CoA  (cytosol)
   Genes: Rectum_out_p_ctg_gfa_seq_fa_len_circular_939942_938296

22. acyl-coenzyme A ligase, EC 6.2.1.2, 6.2.1.3
   ATP + CoA + ocdca → PPi + H+ + AMP + strcoa  (cytosol)
   Genes: Rectum_out_p_ctg_gfa_seq_fa_len_circular_939942_938296

23. acyl-coenzyme A ligase, EC 6.2.1.2, 6.2.1.3
   ATP + CoA + ddca → PPi + H+ + AMP + Lauroyl-CoA  (cytosol)
   Genes: Rectum_out_p_ctg_gfa_seq_fa_len_circular_939942_938296

24. fatty-acid--CoA ligase (decanoate), peroxisomal, EC 6.2.1.2, 6.2.1.3
   ATP + CoA + Decanoate → PPi + H+ + AMP + Decanoyl-CoA  (cytosol)
   Genes: Rectum_out_p_ctg_gfa_seq_fa_len_circular_939942_938296

25. fatty-acid--CoA ligase (Iso-C16:1), EC 6.2.1.2, 6.2.1.3
   ATP + CoA + Fatty acid (Iso-C16:1) ⇌ PPi + H+ + AMP + Iso-C16:1 CoA  (cytosol)
   Genes: Rectum_out_p_ctg_gfa_seq_fa_len_circular_939942_938296

26. fatty-acid--CoA ligase (anteiso-C17:1), EC 6.2.1.2, 6.2.1.3
   ATP + CoA + Fatty acid (Anteiso-C17:1) ⇌ PPi + H+ + AMP + Anteiso-C17:1 CoA  (cytosol)
   Genes: Rectum_out_p_ctg_gfa_seq_fa_len_circular_939942_938296

27. fatty-acid--CoA ligase (Iso-C17:1), EC 6.2.1.2, 6.2.1.3
   ATP + CoA + Fatty acid (Iso-C17:1) ⇌ PPi + H+ + AMP + Iso-C17:1 CoA  (cytosol)
   Genes: Rectum_out_p_ctg_gfa_seq_fa_len_circular_939942_938296

28. fatty-acid--CoA ligase (Iso-C14:0), EC 6.2.1.2, 6.2.1.3
   ATP + CoA + fa1 → PPi + AMP + Iso-C14:0 CoA  (cytosol)
   Genes: Rectum_out_p_ctg_gfa_seq_fa_len_circular_939942_938296

29. fatty-acid--CoA ligase (anteiso-C15:0), EC 6.2.1.2, 6.2.1.3
   ATP + CoA + fa4 → PPi + AMP + Anteiso-C15:0 CoA  (cytosol)
   Genes: Rectum_out_p_ctg_gfa_seq_fa_len_circular_939942_938296

30. fatty-acid--CoA ligase (Iso-C15:0), EC 6.2.1.2, 6.2.1.3
   ATP + CoA + fa3 → PPi + AMP + Iso-C15:0 CoA  (cytosol)
   Genes: Rectum_out_p_ctg_gfa_seq_fa_len_circular_939942_938296

31. fatty-acid--CoA ligase (Iso-C16:0), EC 6.2.1.2, 6.2.1.3
   ATP + CoA + fa6 → PPi + AMP + Iso-C16:0 CoA  (cytosol)
   Genes: Rectum_out_p_ctg_gfa_seq_fa_len_circular_939942_938296

32. fatty-acid--CoA ligase (Iso-C17:0), EC 6.2.1.2, 6.2.1.3
   ATP + CoA + fa11 → PPi + AMP + Iso-C17:0 CoA  (cytosol)
   Genes: Rectum_out_p_ctg_gfa_seq_fa_len_circular_939942_938296

33. acyl coa transferase (c18:1(c9)), EC 6.2.1.2, 6.2.1.3
   ATP + CoA + Oleate → PPi + H+ + AMP + cis-octadec-9-enoyl-coa  (cytosol)
   Genes: Rectum_out_p_ctg_gfa_seq_fa_len_circular_939942_938296